AGORA2 Bacillus cereus VD102: Tryptophan metabolism
Organism: Bacillus cereus VD102
19 reactions and 45 genes.

- 2 Acetyl-CoA <-> Acetoacetyl-CoA + CoA in the cytosol. Acetyl Coenzyme A C-Acetyltransferase (EC 2.3.1.9), encoded by IIK_RS25200 or (IIK_RS26860 or IIK_RS06830 or IIK_RS04805) or (IIK_RS04805 or WP_001206326.1 or WP_001078014.1 or WP_000552083.1 or IIK_RS26860 or IIK_RS06830 or WP_033674440.1).
- 2-aminomuconate(2-) + H2O + H+ + NADPH -> 2-oxoadipate(2-) + NADP+ + Ammonium in the cytosol. 2-Aminomuconate Reductase (EC 1.5.1.-), encoded by WP_000259550.1.
- chorismate + L-glutamine -> anthranilate + L-glutamate + H+ + Pyruvate in the cytosol. anthranilate synthase (EC 4.1.3.27), encoded by 1053228.3.3620_2.peg or 1053228.3.3621_1.peg.
- anthranilate + 5-Phospho-alpha-D-ribose 1-diphosphate -> Diphosphate + N-(5-Phospho-D-ribosyl)anthranilate in the cytosol. anthranilate phosphoribosyltransferase (EC 2.4.2.18), encoded by 1053228.3.3619_5.peg.
- N-(5-Phospho-D-ribosyl)anthranilate <-> 1-(2-Carboxyphenylamino)-1-deoxy-D-ribulose 5-phosphate in the cytosol. phosphoribosylanthranilate isomerase (EC 5.3.1.24), encoded by 1053228.3.3617_6.peg.
- 1-(2-Carboxyphenylamino)-1-deoxy-D-ribulose 5-phosphate + H+ -> C-(3-Indolyl)-glycerol 3-phosphate + CO2 + H2O in the cytosol. indole-3-glycerol-phosphate synthase (EC 4.1.1.48), encoded by 1053228.3.3618_9.peg.
- C-(3-Indolyl)-glycerol 3-phosphate + L-serine -> Glyceraldehyde 3-phosphate + H2O + L-tryptophan in the cytosol. tryptophan synthase (indoleglycerol phosphate) (EC 4.2.1.20), encoded by 1053228.3.3615_10.peg or 1053228.3.3616_11.peg.
- C-(3-Indolyl)-glycerol 3-phosphate <-> Glyceraldehyde 3-phosphate + Indole in the cytosol. (1S,2R)-1-C-(indol-3-yl)glycerol 3-phosphate (EC 4.2.1.20), encoded by (IIK_RS17955 and IIK_RS17950) or IIK_RS02390.
- Indole + L-serine -> H2O + L-tryptophan in the cytosol. tryptophan synthase (indole) (EC 4.2.1.122, 4.2.1.20), encoded by (IIK_RS17955 and IIK_RS17950) or IIK_RS02390.
- O2 + L-tryptophan -> CO2 + H2O + Indole-3-acetamide in the cytosol. Tryptophan 2-monooxygenase (EC 1.13.12.3), encoded by IIK_RS14565 or IIK_RS14055.
- O2 + L-tryptophan -> N-formyl-L-kynurenine in the cytosol. L-Tryptophan:Oxygen 2, 3-Oxidoreductase (Decyclizing) (EC 1.13.11.11, 1.13.11.52), encoded by (IIK_RS10880 or WP_000661965.1) or (IIK_RS10880 or WP_000661965.1).
- N-formyl-L-kynurenine + H2O -> L-kynurenine + Formate + H+ in the cytosol. N-Formyl-L-Kynurenine Amidohydrolase (EC 3.5.1.9), encoded by IIK_RS10875 or WP_000858056.1.
- chorismate + Ammonium -> anthranilate + H2O + H+ + Pyruvate in the cytosol. anthranilate synthase 2 (EC 4.1.3.27), encoded by (IIK_RS17975 and IIK_RS17980) or (WP_000312650.1 or IIK_RS12640).
- 5-(beta-Formylethyl)-4,6-dihydroxypicolinate + H2O + NADP+ <-> 5-(beta-Carboxyethyl)-4,6-dihydroxypicolinate + 2 H+ + NADPH in the cytosol. 5-(2-Formylethyl)-4,6-dihydroxypicolinate: NADP+ Oxidoreductase, encoded by IIK_RS12250 or WP_000414848.1 or WP_001290626.1 or IIK_RS05955.
- 5-(beta-Formylethyl)-4,6-dihydroxypicolinate + H2O + NAD+ <-> 5-(beta-Carboxyethyl)-4,6-dihydroxypicolinate + 2 H+ + NADH in the cytosol. 5-(2-Formylethyl)-4,6-dihydroxypicolinate: NAD+ Oxidoreductase, encoded by WP_000414848.1 or IIK_RS12250 or WP_001290626.1 or IIK_RS05955.
- H2O + 3-hydroxy-L-kynurenine -> 3-hydroxyanthranilate + L-alanine in the cytosol. 3-Hydroxy-L-Kynurenine Hydrolase (EC 3.7.1.3), encoded by IIK_RS10870 or WP_000276283.1.
- 2 3-hydroxyanthranilate + 4 O2 -> Cinnavalininate + 2 Hydrogen peroxide + 4 H+ + 2 superoxide in the cytosol. Catalase (EC 1.11.1.6), encoded by WP_001069154.1 or WP_000829763.1 or IIK_RS09090 or WP_001002150.1 or IIK_RS19880 or IIK_RS18385 or IIK_RS09580.
- cis,cis-2-amino-3-(3-oxoprop-1-enyl)but-2-enedioate + H+ -> 2-aminomuconate 6-semialdehyde(1-) + CO2 in the cytosol. Picolinic Acid Decarboxylase (EC 4.1.1.45), encoded by WP_000108804.1.
- 5-Methyltetrahydrofolate + Serotonin <-> 5-Methoxytryptamine + H+ + 5,6,7,8-Tetrahydrofolate in the cytosol. serotonin O-methyltransferase, encoded by WP_000428847.1 or IIK_RS18110.

Genes: IIK_RS25200, IIK_RS26860, IIK_RS06830, IIK_RS04805, WP_001206326.1, WP_001078014.1, WP_000552083.1, WP_033674440.1, WP_000259550.1, 1053228.3.3619_5.peg, 1053228.3.3620_2.peg, 1053228.3.3621_1.peg, IIK_RS17975, IIK_RS17980, WP_000312650.1, IIK_RS12640, IIK_RS12250, WP_000414848.1, WP_001290626.1, IIK_RS05955, IIK_RS10875, WP_000858056.1, IIK_RS10870, WP_000276283.1, WP_001069154.1, WP_000829763.1, IIK_RS09090, WP_001002150.1, IIK_RS19880, IIK_RS18385, IIK_RS09580, 1053228.3.3618_9.peg, IIK_RS14565, IIK_RS14055, WP_000108804.1, 1053228.3.3617_6.peg, WP_000428847.1, IIK_RS18110, IIK_RS10880, WP_000661965.1, 1053228.3.3615_10.peg, 1053228.3.3616_11.peg, IIK_RS17955, IIK_RS17950, IIK_RS02390